One subsystem of Synechocystis sp. PCC 6803 (krotlkpt/syn6803), a genome-scale metabolic model of Synechocystis sp. PCC 6803: 3 reactions and 1 gene.
The model file names no subsystems; reactions are grouped by the subsystem or pathway that their identifiers have in BiGG, VMH, KEGG or MetaCyc, so a group may be only a fragment of its pathway.

- H2O_cyt [cytosol] ⇌ H2O_tll [thylakoid lumen]. TR2001, encoded by slr2057. MetaNetX MNXR98641.
- Plastoquinol-9_cyt [cytosol] → Plastoquinol-9_tlm [thylakoid membrane]. TR2003, encoded by slr2057. MetaNetX MNXR162315.
- Oxygen_tll [thylakoid lumen] ⇌ Oxygen_cyt [cytosol]. TR2002, encoded by slr2057. MetaNetX MNXR102090.

Subsystem: Transport: Thylakoid Membrane